Organism: Saccharomyces cerevisiae S288C
Source: YMDB

Proteins
Probable 1-acyl-sn-glycerol-3-phosphate acyltransferase (SLC1, YDL052C, P33333); Glycerol-3-phosphate O-acyltransferase 1 (GPT1, YBL011W, P32784); Glycerol-3-phosphate O-acyltransferase 2 (GPT2, YKR067W, P36148); Lysophospholipid acyltransferase (ALE1, YOR175C, Q08548); CDP-diacylglycerol--glycerol-3-phosphate 3-phosphatidyltransferase (PGS1, YCL004W, P25578); Phosphatidate cytidylyltransferase (CDS1, YBR029C, P38221); Cardiolipin synthase (CRD1, YDL142C, Q07560); Lipase 5 (TGL5, YOR081C, Q12043); Lipase 4 (TGL4, YKR089C, P36165); Phosphatidylglycerophosphatase GEP4, mitochondrial (GEP4, YHR100C, P38812); Taz1p (N1NWI7); Cld1p (N1P9W4); Mitochondrial distribution and morphology protein 35 (MDM35, YKL053C-A, O60200); Mitochondrial distribution and morphology protein 10 (MDM10, YAL010C, P18409); Maintenance of mitochondrial morphology protein 1 (MMM1, YLL006W, P41800); Mitochondrial distribution and morphology protein 34 (MDM34, YGL219C, P53083); Phosphatidate cytidylyltransferase, mitochondrial (TAM41, YGR046W, P53230); Protein UPS1, mitochondrial (UPS1, YLR193C, Q05776); Lysophosphatidic acid:oleoyl-CoA acyltransferase 1 (LOA1, YPR139C, Q06508); Mitochondrial distribution and morphology protein 12 (MDM12, YOL009C, Q92328)

Metabolites
Coenzyme A; Glycerol 3-phosphate; Pyrophosphate; LPA(16:0/0:0); Cytidine triphosphate; Palmityl-CoA; Dihydroxyacetone phosphate; Cytidine monophosphate; NADPH; NADP; hexadec-2-enoyl-CoA; palmitoyl-CoA; hydron; water; phosphate; PA(16:0/16:1(9Z)); CL(14:1(11Z)/18:1(9Z)/20:1(11Z)/20:1(13Z)); 1-MLCL(0:0/16:0/16:0/16:0); 2-MLCL(16:0/16:0/16:0/0:0); CDP-DG(14:1(11Z)/18:1(9Z)); CDP-DG(20:1(11Z)/20:1(13Z)); PA(14:1(11Z)/18:1(9Z)); PGP(14:1(11Z)/18:1(9Z)); PG(14:1(11Z)/18:1(9Z)); Glycerone phosphate

Reactions of these enzymes among the pathway's metabolites
1. PA(14:1(11Z)/18:1(9Z)) + Hydrogen Ion + Cytidine triphosphate => Pyrophosphate + CDP-DG(14:1(11Z)/18:1(9Z)); enzyme: Phosphatidate cytidylyltransferase (CDS1), Phosphatidate cytidylyltransferase, mitochondrial (TAM41)
2. CDP-DG(14:1(11Z)/18:1(9Z)) + Glycerol 3-phosphate => PGP(14:1(11Z)/18:1(9Z)) + Hydrogen Ion + Cytidine monophosphate; enzyme: CDP-diacylglycerol--glycerol-3-phosphate 3-phosphatidyltransferase (PGS1)
3. PGP(14:1(11Z)/18:1(9Z)) + Water => Phosphate + PG(14:1(11Z)/18:1(9Z)); enzyme: Phosphatidylglycerophosphatase GEP4, mitochondrial (GEP4)
4. PG(14:1(11Z)/18:1(9Z)) + CDP-DG(20:1(11Z)/20:1(13Z)) => Cytidine monophosphate + Hydrogen Ion + CL(14:1(11Z)/18:1(9Z)/20:1(11Z)/20:1(13Z)); enzyme: Cardiolipin synthase (CRD1)
5. CL(14:1(11Z)/18:1(9Z)/20:1(11Z)/20:1(13Z)) => 1-MLCL(0:0/16:0/16:0/16:0); enzyme: Cld1p (N1P9W4)
6. 2-MLCL(16:0/16:0/16:0/0:0) => CL(14:1(11Z)/18:1(9Z)/20:1(11Z)/20:1(13Z)); enzyme: Taz1p (N1NWI7)

Pathway: Cardiolipin Biosynthesis CL(14:1(11Z)/18:1(9Z)/20:1(11Z)/20:1(13Z)) (PW010320)